A KEGG organism pathway
Organism: Staphylococcus pseudintermedius ED99 (Prokaryotes > Bacteria > Bacilli > Staphylococcus)
Derived from the reference map by orthology, which does not show that the pathway is active here.

Interactions and regulation (reference wiring, genes placed by orthology):
* Orthophosphate is linked to the complex of pstB + pstA + pstC + pstS (relation type not given).
* Teichoic acid is linked to the complex of tagH/SPSE_0884 [tagH]/SPSE_1750 [tagH] + tagG/SPSE_0885 [tagG]/SPSE_1752 [tagG] (relation type not given).
* Hemine is linked to the complex of SPSE_0449 [hrtA] + SPSE_0448 [hrtB] (relation type not given).
* Spermidine/Putrescine is linked to the complex of potA + potB + potC + potD (relation type not given).
* Molybdate is linked to the complex of modC + modB + modA (relation type not given).
* Bacitracin is linked to the complex of vraD + SPSE_2085 [bceB] (relation type not given).
* L-Arginine/L-Lysine/L-Histidine is linked to the complex of SPSE_0941 [artQ] + glnQ (relation type not given).
* Maltose/Maltodextrin is linked to SPSE_0086 [msmX] (relation type not given).
* Betaine/Choline/L-Proline is linked to the complex of SPSE_2021 [opuA] + SPSE_2020 [opuC] (relation type not given).
* Galactose oligosaccharide/Cyclomaltodextrin/Maltodextrin is linked to the complex of SPSE_0086 [msmX] + SPSE_0083 [ganQ] + SPSE_0084 [ganP] + SPSE_0085 [cycB] (relation type not given).
* Melibiose/Raffinose/Isomaltotriose is linked to SPSE_0086 [msmX] (relation type not given).
* Mannitol/D-Sorbitol is linked to SPSE_0086 [msmX] (relation type not given).
* D-Methionine is linked to the complex of SPSE_1928 [metN]/SPSE_2458 [metN] + SPSE_1927 [metI]/SPSE_2459 [metI] + SPSE_1925 [metQ]/SPSE_1926 [metQ]/SPSE_2460 [metQ] (relation type not given).
* Sucrose/Maltose/alpha,alpha-Trehalose is linked to SPSE_0086 [msmX] (relation type not given).
* Oligopeptide is linked to the complex of SPSE_1851 [oppF] + SPSE_1852 [oppD] + SPSE_1853 [oppC] + SPSE_1854 [oppB] + SPSE_1850 [oppA] (relation type not given).
* Nickel(2+) is linked to the complex of SPSE_2394 [nikE] + SPSE_2395 [nikD] + SPSE_2396 [nikC] + SPSE_2397 [nikB] + nikA (relation type not given).
* Cellobiose is linked to SPSE_0086 [msmX] (relation type not given).
* alpha-1,5-L-Arabinobiose/alpha-1,5-L-Arabinotriose/alpha-1,5-L-Arabinotetraose is linked to SPSE_0086 [msmX] (relation type not given).
* Chitobiose is linked to SPSE_0086 [msmX] (relation type not given).
* Fe(III)dicitrate is linked to the complex of SPSE_0636 [fecB] + SPSE_0637 [fecC] + SPSE_0638 [fecD] (relation type not given).
* Manganese is linked to the complex of SPSE_2129 [mntA] + SPSE_2130 [mntB] + SPSE_2131 [mntC] (relation type not given).
* D-Glucose/D-Mannose is linked to SPSE_0086 [msmX] (relation type not given).
* Zinc cation is linked to the complex of SPSE_1234 [znuC] + SPSE_1235 [znuB] + SPSE_0209 [znuA] (relation type not given).
* Biotin is linked to SPSE_0536 [bioY] (relation type not given).
* Biotin is linked to the complex of SPSE_0602 [ecfT]/SPSE_1719 [ecfT] + SPSE_0600 [ecfA1] + SPSE_0536 [bioY] + SPSE_0601 [ecfA2] (relation type not given).

Genes:
* modA (SPSE_0543): molybdate ABC transporter, periplasmic molybdate-binding protein [K02020]
* modB (SPSE_0544): molybdate ABC transporter, permease protein [K02018]
* modC (SPSE_0545): molybdenum import ATP-binding protein [K02017; EC 7.3.2.5]
* potD (SPSE_1689): spermidine/putrescine-binding periplasmic protein PotD [K11069]
* potC (SPSE_1690): spermidine/putrescine ABC transporter permease protein PotC [K11070]
* potB (SPSE_1691): spermidine/putrescine ABC transporter permease protein PotB [K11071]
* potA (SPSE_1692): spermidine/putrescine import ATP-binding protein PotA [K11072; EC 7.6.2.11]
* SPSE_2020: glycine betaine/carnitine/choline transport system permease protein [K05845, K05846]
* SPSE_2021: glycine betaine/carnitine/choline transport ATP-binding protein [K05847; EC 7.6.2.9]
* SPSE_0086: multiple sugar-binding transport ATP-binding protein [K10112; EC 7.5.2.-]
* SPSE_0085: maltose/maltodextrin transport system protein [K15770]
* SPSE_0084: maltose/maltodextrin transport permease protein [K15771]
* SPSE_0083: maltose/maltodextrin transport permease protein [K15772]
* rbsD (SPSE_1617): ribose ABC transporter permease protein [K06726; EC 5.4.99.62]
* SPSE_0187: ribose ABC transporter permease protein, point mutation [K06726; EC 5.4.99.62]
* pstS (SPSE_1241): phosphate binding protein [K02040]
* pstC (SPSE_1242): phosphate ABC transporter, permease protein PstC [K02037]
* pstA (SPSE_1243): phosphate ABC transporter, permease protein PstA [K02038]
* pstB (SPSE_1244): phosphate ABC transporter, ATP-binding protein [K02036; EC 7.3.2.1]
* SPSE_0941: glutamine-binding periplasmic protein [K17077, K23059]
* glnQ (SPSE_0942): glutamine transport ATP-binding protein GlnQ [K23060; EC 7.4.2.1]
* SPSE_1925: putative lipoprotein [K02073]
* SPSE_1926: putative lipoprotein [K02073]
* SPSE_2460: putative lipoprotein [K02073]
* SPSE_1927: ABC transporter, permease protein [K02072]
* SPSE_2459: ABC transporter, permease protein [K02072]
* SPSE_1928: ABC transporter, ATP-binding protein [K02071]
* SPSE_2458: methionine import ATP-binding protein MetN [K02071]
* SPSE_1850: oligopeptide ABC transporter, periplasmic oligopeptide-binding protein [K15580]
* SPSE_1854: oligopeptide transport system permease protein [K15581]
* SPSE_1853: oligopeptide transport system permease protein [K15582]
* SPSE_1852: oligopeptide transport ATP-binding protein [K15583]
* SPSE_1851: oligopeptide transport ATP-binding protein [K10823]
* nikA (SPSE_2398): nickel ABC transporter, periplasmic nickel-binding protein [K15584]
* SPSE_2397: oligopeptide transport system permease protein, putative [K15585]
* SPSE_2396: oligopeptide transport system permease protein [K15586]
* SPSE_2395: oligopeptide transporter putative ATPase domain [K15587; EC 7.2.2.11]
* SPSE_2394: ABC transporter, ATP-binding protein [K10824; EC 7.2.2.11]
* SPSE_0636: iron compound ABC transporter, iron compound-binding protein [K23181]
* SPSE_0638: iron compound ABC transporter, permease protein [K23182]
* SPSE_0637: iron compound ABC transporter, permease protein [K23183]
* SPSE_2131: manganese ABC transporter substrate-binding lipoprotein, putative [K19975]
* SPSE_2130: manganese transport system membrane protein, putative [K19976]
* SPSE_2129: ABC transporter ATP-binding protein [K19973; EC 7.2.2.5]
* SPSE_0209: zinc-binding lipoprotein, putative [K09815]
* SPSE_1235: ABC transporter, permease protein [K09816]
* SPSE_1234: ABC transporter, ATP-binding protein [K09817; EC 7.2.2.20]
* SPSE_0536: BioY family protein [K03523]
* SPSE_0602: cobalt transport family protein [K16785]
* SPSE_1719: cobalt transport family protein [K16785]
* SPSE_0600: ABC transporter, ATP-binding protein [K16786; EC 7.-.-.-]
* SPSE_0601: ABC transporter, ATP-binding protein [K16787; EC 7.-.-.-]
* tagG (SPSE_2111): teichoic acid translocation permease protein TagG [K09692]
* SPSE_0885: membrane protein, putative [K09692]
* SPSE_1752: teichoic acid translocation permease protein [K09692]
* tagH (SPSE_2112): teichoic acids export ATP-binding protein TagH [K09693; EC 7.5.2.4]
* SPSE_0884: conserved hypothetical protein [K09693; EC 7.5.2.4]
* SPSE_1750: teichoic acids export ATP-binding protein [K09693; EC 7.5.2.4]
* SPSE_0448: ABC transporter, permease protein [K09813]
* SPSE_0449: ABC transporter, ATP-binding protein [K09814; EC 7.6.2.-]
* SPSE_2085: ABC transporter, permease protein [K11632]
* vraD (SPSE_2086): ABC transporter ATP-binding protein VraD [K11631]
* SPSE_2202: membrane protein, putative [K16916]
* SPSE_2203: ABC transporter, ATP-binding protein [K16917]
* SPSE_0346: ABC transporter, ATP-binding protein [K18889]
* SPSE_0347: ABC transporter, ATP-binding protein [K18890]
* SPSE_2104: multidrug resistance ABC transporter ATP-binding and permease protein [K18104; EC 7.6.2.2]
* SPSE_0465: ABC-type bacteriocin transporter family protein [K20344]
* SPSE_2059: ABC transporter, ATP-binding protein [K16012]
* SPSE_2060: ABC transporter, ATP-binding protein [K16013]

Name of this pathway: ABC transporters - Staphylococcus pseudintermedius ED99
KEGG pathway sdt02010
Class: Environmental Information Processing > Membrane transport
